A KEGG organism pathway
Organism: Corynebacterium sp. sy039 (Prokaryotes > Bacteria > Actinomycetota > Corynebacterium)
Genes are placed on KEGG's reference pathway by orthology. The organism may not use every step.

[Reaction sequence 1]
Step 1: Acetyl-CoA + Oxaloacetate <=> Citrate. Citrate + CoA <=> Acetyl-CoA + H2O + Oxaloacetate (R00351, EC 2.3.3.1). Catalysed by citrate synthase: FQV43_02670.
Step 2: Citrate <=> Isocitrate. Citrate <=> cis-Aconitate + H2O (R01325, EC 4.2.1.3). Catalysed by aconitate hydratase: FQV43_05255. Then: Isocitrate <=> cis-Aconitate + H2O (R01900, EC 4.2.1.3). Catalysed by aconitate hydratase: FQV43_05255. Alternatively: Citrate <=> Isocitrate (R01324, EC 4.2.1.3). Catalysed by aconitate hydratase: FQV43_05255.
Step 3: Isocitrate => 2-Oxoglutarate. Isocitrate + NADP+ <=> Oxalosuccinate + NADPH + H+ (R01899, EC 1.1.1.42). Catalysed by isocitrate dehydrogenase: FQV43_02035. Then: Oxalosuccinate <=> 2-Oxoglutarate + CO2 (R00268, EC 1.1.1.42). Catalysed by isocitrate dehydrogenase: FQV43_02035. Alternatively: Isocitrate + NADP+ <=> 2-Oxoglutarate + CO2 + NADPH + H+ (R00267, EC 1.1.1.42). Catalysed by isocitrate dehydrogenase: FQV43_02035.
Step 4: 2-Oxoglutarate + Enzyme N6-(lipoyl)lysine => [Dihydrolipoyllysine-residue succinyltransferase] S-succinyldihydrolipoyllysine. 2-Oxoglutarate + Thiamin diphosphate <=> 3-Carboxy-1-hydroxypropyl-ThPP + CO2 (R00621, EC 1.2.4.2). Catalysed by multifunctional 2-oxoglutarate metabolism enzyme: FQV43_03580. Then: 3-Carboxy-1-hydroxypropyl-ThPP + Enzyme N6-(lipoyl)lysine <=> [Dihydrolipoyllysine-residue succinyltransferase] S-succinyldihydrolipoyllysine + Thiamin diphosphate (R03316, EC 1.2.4.2). Catalysed by multifunctional 2-oxoglutarate metabolism enzyme: FQV43_03580. Alternatively: 2-Oxoglutarate + Enzyme N6-(lipoyl)lysine <=> [Dihydrolipoyllysine-residue succinyltransferase] S-succinyldihydrolipoyllysine + CO2 (R01700, EC 1.2.4.2). Catalysed by multifunctional 2-oxoglutarate metabolism enzyme: FQV43_03580.
Step 5: [Dihydrolipoyllysine-residue succinyltransferase] S-succinyldihydrolipoyllysine <=> Succinyl-CoA + Enzyme N6-(dihydrolipoyl)lysine. Succinyl-CoA + Enzyme N6-(dihydrolipoyl)lysine <=> CoA + [Dihydrolipoyllysine-residue succinyltransferase] S-succinyldihydrolipoyllysine (R02570, EC 2.3.1.61). Catalysed by multifunctional 2-oxoglutarate metabolism enzyme: FQV43_03580.
Step 6: Enzyme N6-(dihydrolipoyl)lysine <=> Enzyme N6-(lipoyl)lysine. Enzyme N6-(dihydrolipoyl)lysine + NAD+ <=> Enzyme N6-(lipoyl)lysine + NADH + H+ (R07618, EC 1.8.1.4). Catalysed by dihydrolipoyl dehydrogenase: lpdA (FQV43_09075).
Step 7: Succinyl-CoA <=> Succinate. Succinyl-CoA + Acetate <=> Acetyl-CoA + Succinate (R10343, EC 2.8.3.18). Catalysed by succinyl-CoA:acetate CoA-transferase: FQV43_08270.
Step 8: Succinate <=> Fumarate. Quinone + Succinate <=> Hydroquinone + Fumarate (R02164, EC 1.3.5.1). Catalysed by succinate dehydrogenase flavoprotein subunit: FQV43_09065; succinate dehydrogenase iron-sulfur subunit: FQV43_09060; succinate dehydrogenase cytochrome b subunit: FQV43_09070.
Step 9: Fumarate <=> (S)-Malate. (S)-Malate <=> Fumarate + H2O (R01082, EC 4.2.1.2). Catalysed by fumarate hydratase, class II: FQV43_03310.
Step 10: (S)-Malate => Oxaloacetate. (S)-Malate + Quinone <=> Oxaloacetate + Hydroquinone (R00361, EC 1.1.5.4). Catalysed by malate dehydrogenase (quinone): mqo (FQV43_06300).

[Reaction sequence 2]
Step 1: Pyruvate + Thiamin diphosphate => 2-(alpha-Hydroxyethyl)thiamine diphosphate. Pyruvate + Thiamin diphosphate <=> 2-(alpha-Hydroxyethyl)thiamine diphosphate + CO2 (R00014, EC 1.2.4.1). Catalysed by pyruvate dehydrogenase E1 component: aceE (FQV43_07320).
Step 2: 2-(alpha-Hydroxyethyl)thiamine diphosphate + Enzyme N6-(lipoyl)lysine <=> [Dihydrolipoyllysine-residue acetyltransferase] S-acetyldihydrolipoyllysine + Thiamin diphosphate (R03270, EC 1.2.4.1). Catalysed by pyruvate dehydrogenase E1 component: aceE.
Step 3: [Dihydrolipoyllysine-residue acetyltransferase] S-acetyldihydrolipoyllysine <=> Acetyl-CoA + Enzyme N6-(dihydrolipoyl)lysine. Acetyl-CoA + Enzyme N6-(dihydrolipoyl)lysine <=> CoA + [Dihydrolipoyllysine-residue acetyltransferase] S-acetyldihydrolipoyllysine (R02569, EC 2.3.1.12). Catalysed by pyruvate dehydrogenase E2 component (dihydrolipoyllysine-residue acetyltransferase): sucB (FQV43_07110).
- Alternative to steps 1-3: Pyruvate => Acetyl-CoA. Pyruvate + CoA + NAD+ <=> Acetyl-CoA + CO2 + NADH + H+ (R00209, EC 1.2.1.104). Catalysed by pyruvate dehydrogenase E1 component: aceE; dihydrolipoyl dehydrogenase: lpdA; pyruvate dehydrogenase E2 component (dihydrolipoyllysine-residue acetyltransferase): sucB.
Step 4: Enzyme N6-(dihydrolipoyl)lysine <=> Enzyme N6-(lipoyl)lysine. Reaction R07618 (lpdA), as in step 6 of reaction sequence 1.

[Further reactions]
- Oxaloacetate => Phosphoenolpyruvate. GTP + Oxaloacetate <=> GDP + Phosphoenolpyruvate + CO2 (R00431, EC 4.1.1.32). Catalysed by phosphoenolpyruvate carboxykinase (GTP): FQV43_01290.
- Oxaloacetate => Phosphoenolpyruvate. ITP + Oxaloacetate <=> IDP + Phosphoenolpyruvate + CO2 (R00726, EC 4.1.1.32). Catalysed by phosphoenolpyruvate carboxykinase (GTP): FQV43_01290.

[Compounds on the reference map, across all species]
Pyruvate; Acetyl-CoA; 2-Oxoglutarate; Oxaloacetate; Succinate; Thiamin diphosphate; Phosphoenolpyruvate; Succinyl-CoA; Fumarate; (S)-Malate; Citrate; Isocitrate; cis-Aconitate; 2-(alpha-Hydroxyethyl)thiamine diphosphate; Oxalosuccinate; 3-Carboxy-1-hydroxypropyl-ThPP; Enzyme N6-(lipoyl)lysine; Enzyme N6-(dihydrolipoyl)lysine; [Dihydrolipoyllysine-residue succinyltransferase] S-succinyldihydrolipoyllysine; [Dihydrolipoyllysine-residue acetyltransferase] S-acetyldihydrolipoyllysine

Name of this pathway: Citrate cycle (TCA cycle) - Corynebacterium sp. sy039
KEGG pathway cory00020
Class: Metabolism > Carbohydrate metabolism

The citrate cycle (TCA cycle, Krebs cycle) is an important aerobic pathway for the final steps of the oxidation of carbohydrates and fatty acids. The cycle starts with acetyl-CoA, the activated form of acetate, derived from glycolysis and pyruvate oxidation for carbohydrates and from beta oxidation of fatty acids. The two-carbon acetyl group in acetyl-CoA is transferred to the four-carbon compound of oxaloacetate to form the six-carbon compound of citrate. In a series of reactions two carbons in citrate are oxidized to CO2 and the reaction pathway supplies NADH for use in the oxidative phosphorylation and other metabolic processes. The pathway also supplies important precursor metabolites including 2-oxoglutarate. At the end of the cycle the remaining four-carbon part is transformed back to oxaloacetate. According to the genome sequence data, many organisms seem to lack genes for the full cycle, but contain genes for specific segments.

[Modules complete in this genome]
- Citrate cycle, first carbon oxidation, oxaloacetate => 2-oxoglutarate (M00010)
- Citrate cycle, second carbon oxidation, 2-oxoglutarate => oxaloacetate (M00011)
- Citrate cycle (TCA cycle, Krebs cycle) (M00009)
- Pyruvate oxidation, pyruvate => acetyl-CoA (M00307)

[Related pathways]
- Glycolysis / Gluconeogenesis; Ascorbate and aldarate metabolism; Fatty acid biosynthesis; Fatty acid degradation; Oxidative phosphorylation; Arginine biosynthesis; Alanine, aspartate and glutamate metabolism; Valine, leucine and isoleucine degradation; Tyrosine metabolism; D-Amino acid metabolism; Glyoxylate and dicarboxylate metabolism
